AGORA2 Enterococcus faecium TX1330: Pyrimidine synthesis
Organism: Enterococcus faecium TX1330
23 reactions and 19 genes.

- 2 ATP + L-glutamine + H2O + Bicarbonate -> 2 ADP + Carbamoyl phosphate + L-glutamate + 2 H+ + phosphate in the cytosol. Carbamoyl-Phosphate Synthase (Glutamine-Hydrolysing) (EC 6.3.5.5), encoded by 525279.3.138_4.peg or 525279.3.139_1.peg.
- L-aspartate + Carbamoyl phosphate -> N-Carbamoyl-L-aspartate + H+ + phosphate in the cytosol. aspartate carbamoyltransferase (EC 2.1.3.2), encoded by 525279.3.136_5.peg.
- (S)-dihydroorotate + H2O <-> N-Carbamoyl-L-aspartate + H+ in the cytosol. Dihydroorotase (EC 3.5.2.3), encoded by 525279.3.137_6.peg.
- ATP + L-glutamine + H2O + UTP -> ADP + CTP + L-glutamate + 2 H+ + phosphate in the cytosol. CTP Synthase (Glutamine) (EC 6.3.4.2), encoded by 525279.3.2283_19.peg.
- (S)-dihydroorotate + Fumarate -> Orotate + Succinate in the cytosol. Fumarate dependent DHORD (EC 1.3.98.1), encoded by 525279.3.219_9.peg.
- Orotate + 5-Phospho-alpha-D-ribose 1-diphosphate -> Orotidine 5-phosphate + Diphosphate in the cytosol. Orotidine-5-phosphate pyrophosphate phosphoribosyltransferase (EC 2.4.2.10), encoded by 525279.3.142_14_13.peg.
- H+ + Orotidine 5-phosphate -> CO2 + UMP in the cytosol. Orotidine-5-Phosphate Decarboxylase (EC 4.1.1.23), encoded by 525279.3.142_14_13.peg.
- (S)-dihydroorotate + O2 -> Hydrogen peroxide + Orotate in the cytosol. (S)-Dihydroorotateoxygen oxidoreductase (EC 1.3.3.1), encoded by (525279.3.peg.140 and 525279.3.peg.141) or (525279.3.peg.140 and 525279.3.peg.219).
- ATP + Uridine -> ADP + H+ + UMP in the cytosol. Uridine Kinase (ATP:Uridine) (EC 2.7.1.213, 2.7.1.48), encoded by 525279.3.peg.1205.
- Cytidine + dCTP -> CMP + dCDP + H+ in the cytosol. cytidine kinase (dCTP:Cytidine) (EC 2.7.1.48), encoded by 525279.3.peg.1205.
- Cytidine + dUTP -> CMP + dUDP + H+ in the cytosol. cytidine kinase (dUTP:Cytidine) (EC 2.7.1.48), encoded by 525279.3.peg.1205.
- Cytidine + dATP -> CMP + dADP + H+ in the cytosol. cytidine kinase (dATP:Cytidine) (EC 2.7.1.48), encoded by 525279.3.peg.1205.
- Cytidine + dGTP -> CMP + dGDP + H+ in the cytosol. cytidine kinase (dGTP:Cytidine) (EC 2.7.1.48), encoded by 525279.3.peg.1205.
- Cytidine + dTTP -> CMP + dTDP + H+ in the cytosol. cytidine kinase (dTTP:Cytidine) (EC 2.7.1.48), encoded by 525279.3.peg.1205.
- GTP + Uridine -> GDP + H+ + UMP in the cytosol. uridine kinase (GTP:Uridine) (EC 2.7.1.48), encoded by 525279.3.peg.1205.
- ITP(3-) + Uridine -> H+ + IDP(3-) + UMP in the cytosol. uridine kinase (ITP:Uridine) (EC 2.7.1.48), encoded by 525279.3.peg.1205.
- Uridine + UTP -> H+ + UDP + UMP in the cytosol. uridine kinase (UTP:Uridine) (EC 2.7.1.48), encoded by 525279.3.peg.1205.
- dCTP + Uridine -> dCDP + H+ + UMP in the cytosol. uridine kinase (dCTP:Uridine) (EC 2.7.1.48), encoded by 525279.3.peg.1205.
- dUTP + Uridine -> dUDP + H+ + UMP in the cytosol. uridine kinase (dUTP:Uridine) (EC 2.7.1.48), encoded by 525279.3.peg.1205.
- dATP + Uridine -> dADP + H+ + UMP in the cytosol. uridine kinase (dATP:Uridine) (EC 2.7.1.48), encoded by 525279.3.peg.1205.
- dGTP + Uridine -> dGDP + H+ + UMP in the cytosol. uridine kinase (dGTP:Uridine) (EC 2.7.1.48), encoded by 525279.3.peg.1205.
- dTTP + Uridine -> dTDP + H+ + UMP in the cytosol. uridine kinase (dTTP:Uridine) (EC 2.7.1.48), encoded by 525279.3.peg.1205.
- alpha-D-Ribose 5-phosphate + uracil <-> H2O + Pseudouridine 5-phosphate in the cytosol. yUMP synthetase (EC 4.2.1.70), encoded by (525279.3.peg.1202 and 525279.3.peg.1203 and 525279.3.peg.133 and 525279.3.peg.936) or (525279.3.peg.1302 and 525279.3.peg.459) or (525279.3.peg.133 and 525279.3.peg.2520 and 525279.3.peg.936) or (525279.3.peg.1575 and 525279.3.peg.459).

Genes: 525279.3.136_5.peg, 525279.3.138_4.peg, 525279.3.139_1.peg, 525279.3.2283_19.peg, 525279.3.219_9.peg, 525279.3.peg.140, 525279.3.peg.141, 525279.3.peg.219, 525279.3.137_6.peg, 525279.3.142_14_13.peg, 525279.3.peg.1205, 525279.3.peg.1202, 525279.3.peg.1203, 525279.3.peg.133, 525279.3.peg.936, 525279.3.peg.1302, 525279.3.peg.459, 525279.3.peg.2520, 525279.3.peg.1575